# 2-Oxocarboxylic acid metabolism - Ralstonia nicotianae
KEGG pathway rnc01210
Organism: Ralstonia nicotianae (Prokaryotes > Bacteria > Betaproteobacteria > Ralstonia)
Genes are placed on KEGG's reference pathway by orthology. The organism may not use every step.
Class: Pathway map

[Valine/isoleucine biosynthesis, pyruvate => valine / 2-oxobutanoate => isoleucine (module M00019, complete in this genome)]
(1) Pyruvate => (S)-2-Acetolactate. (S)-2-Acetolactate + CO2 <=> 2 Pyruvate (R00226, EC 2.2.1.6). Catalysed by acetolactate synthase I/II/III large subunit: GO999_06490, GO999_09600; acetolactate synthase I/III small subunit: ilvN (GO999_06495).
(2) (S)-2-Acetolactate <=> 3-Hydroxy-3-methyl-2-oxobutanoic acid (R05071, EC 1.1.1.86). Catalysed by ketol-acid reductoisomerase: ilvC (GO999_06500).
(3) 3-Hydroxy-3-methyl-2-oxobutanoic acid => (R)-2,3-Dihydroxy-3-methylbutanoate. (R)-2,3-Dihydroxy-3-methylbutanoate + NADP+ <=> 3-Hydroxy-3-methyl-2-oxobutanoic acid + NADPH + H+ (R04440, EC 1.1.1.86). Catalysed by ketol-acid reductoisomerase: ilvC.
- Alternative to steps 2-3: (S)-2-Acetolactate => (R)-2,3-Dihydroxy-3-methylbutanoate. (R)-2,3-Dihydroxy-3-methylbutanoate + NADP+ <=> (S)-2-Acetolactate + NADPH + H+ (R04439, EC 1.1.1.86). Catalysed by ketol-acid reductoisomerase: ilvC.
(4) (R)-2,3-Dihydroxy-3-methylbutanoate => 3-Methyl-2-oxobutanoic acid. (R)-2,3-Dihydroxy-3-methylbutanoate <=> 3-Methyl-2-oxobutanoic acid + H2O (R04441, EC 4.2.1.9). Catalysed by dihydroxy-acid dehydratase: ilvD (GO999_04870).
(5) 3-Methyl-2-oxobutanoic acid <=> L-Valine. L-Valine + 2-Oxoglutarate <=> 3-Methyl-2-oxobutanoic acid + L-Glutamate (R01214, EC 2.6.1.42). Catalysed by branched-chain amino acid aminotransferase: GO999_13785.
(6) New starting compound: 2-Oxobutanoate => (S)-2-Aceto-2-hydroxybutanoate. Pyruvate + 2-Oxobutanoate <=> (S)-2-Aceto-2-hydroxybutanoate + CO2 (R08648, EC 2.2.1.6). Catalysed by acetolactate synthase I/II/III large subunit: GO999_06490, GO999_09600; acetolactate synthase I/III small subunit: ilvN.
(7) (S)-2-Aceto-2-hydroxybutanoate <=> (R)-3-Hydroxy-3-methyl-2-oxopentanoate (R05069, EC 1.1.1.86). Catalysed by ketol-acid reductoisomerase: ilvC.
(8) (R)-3-Hydroxy-3-methyl-2-oxopentanoate => (R)-2,3-Dihydroxy-3-methylpentanoate. (R)-2,3-Dihydroxy-3-methylpentanoate + NADP+ <=> (R)-3-Hydroxy-3-methyl-2-oxopentanoate + NADPH + H+ (R05068, EC 1.1.1.86). Catalysed by ketol-acid reductoisomerase: ilvC.
(9) (R)-2,3-Dihydroxy-3-methylpentanoate => (S)-3-Methyl-2-oxopentanoic acid. (R)-2,3-Dihydroxy-3-methylpentanoate <=> (S)-3-Methyl-2-oxopentanoic acid + H2O (R05070, EC 4.2.1.9). Catalysed by dihydroxy-acid dehydratase: ilvD.
(10) (S)-3-Methyl-2-oxopentanoic acid <=> L-Isoleucine. L-Isoleucine + 2-Oxoglutarate <=> (S)-3-Methyl-2-oxopentanoic acid + L-Glutamate (R02199, EC 2.6.1.42). Catalysed by branched-chain amino acid aminotransferase: GO999_13785.

[Citrate cycle, first carbon oxidation, oxaloacetate => 2-oxoglutarate (module M00010, complete in this genome)]
(1) Oxaloacetate + Acetyl-CoA => Citrate. Citrate + CoA <=> Acetyl-CoA + H2O + Oxaloacetate (R00351, EC 2.3.3.1, 2.3.3.5). Catalysed by citrate synthase: gltA (GO999_06910), GO999_24160; 2-methylcitrate synthase: prpC (GO999_22715).
(2) Citrate => Isocitrate. Citrate <=> cis-Aconitate + H2O (R01325, EC 4.2.1.3). Catalysed by aconitate hydratase: acnA (GO999_06850), acnA (GO999_23615); aconitate hydratase 2 / 2-methylisocitrate dehydratase: acnB (GO999_23625). Then: Isocitrate <=> cis-Aconitate + H2O (R01900, EC 4.2.1.3). Catalysed by aconitate hydratase: acnA; aconitate hydratase 2 / 2-methylisocitrate dehydratase: acnB. Alternatively: Citrate <=> Isocitrate (R01324, EC 4.2.1.3). Catalysed by aconitate hydratase: acnA; aconitate hydratase 2 / 2-methylisocitrate dehydratase: acnB.
(3) Isocitrate => 2-Oxoglutarate. Isocitrate + NADP+ <=> Oxalosuccinate + NADPH + H+ (R01899, EC 1.1.1.42). Catalysed by isocitrate dehydrogenase: GO999_04315. Then: Oxalosuccinate <=> 2-Oxoglutarate + CO2 (R00268, EC 1.1.1.42). Catalysed by isocitrate dehydrogenase: GO999_04315. Alternatively: Isocitrate + NADP+ <=> 2-Oxoglutarate + CO2 + NADPH + H+ (R00267, EC 1.1.1.42). Catalysed by isocitrate dehydrogenase: GO999_04315.

[Ornithine biosynthesis, glutamate => ornithine (module M00028, complete in this genome)]
(1) L-Glutamate => N-Acetyl-L-glutamate. Acetyl-CoA + L-Glutamate <=> CoA + N-Acetyl-L-glutamate (R00259, EC 2.3.1.1). Catalysed by amino-acid N-acetyltransferase: GO999_22800; glutamate N-acetyltransferase / amino-acid N-acetyltransferase: argJ (GO999_02785); amino-acid N-acetyltransferase: argA (GO999_10165).
(2) N-Acetyl-L-glutamate => N-Acetyl-L-glutamate 5-phosphate. ATP + N-Acetyl-L-glutamate <=> ADP + N-Acetyl-L-glutamate 5-phosphate (R02649, EC 2.7.2.8). Catalysed by acetylglutamate kinase: argB (GO999_16540).
(3) N-Acetyl-L-glutamate 5-phosphate => N-Acetyl-L-glutamate 5-semialdehyde. N-Acetyl-L-glutamate 5-semialdehyde + Orthophosphate + NADP+ <=> N-Acetyl-L-glutamate 5-phosphate + NADPH + H+ (R03443, EC 1.2.1.38). Catalysed by N-acetyl-gamma-glutamyl-phosphate reductase: argC (GO999_15970).
(4) N-Acetyl-L-glutamate 5-semialdehyde => N-Acetylornithine. N-Acetylornithine + 2-Oxoglutarate <=> N-Acetyl-L-glutamate 5-semialdehyde + L-Glutamate (R02283, EC 2.6.1.11). Catalysed by acetylornithine/N-succinyldiaminopimelate aminotransferase: GO999_04490.
(5) N-Acetylornithine => L-Ornithine. N-Acetylornithine + H2O <=> Acetate + L-Ornithine (R00669, EC 3.5.1.16). Catalysed by acetylornithine deacetylase: argE (GO999_08070). Alternatively: N-Acetylornithine + L-Glutamate <=> L-Ornithine + N-Acetyl-L-glutamate (R02282, EC 2.3.1.35). Catalysed by glutamate N-acetyltransferase / amino-acid N-acetyltransferase: argJ.

[Leucine biosynthesis, 2-oxoisovalerate => 2-oxoisocaproate (module M00432, complete in this genome)]
(1) 3-Methyl-2-oxobutanoic acid + Acetyl-CoA => alpha-Isopropylmalate. alpha-Isopropylmalate + CoA <=> Acetyl-CoA + 3-Methyl-2-oxobutanoic acid + H2O (R01213, EC 2.3.3.13). Catalysed by 2-isopropylmalate synthase: GO999_06515, leuA (GO999_23575).
(2) alpha-Isopropylmalate => (2R,3S)-3-Isopropylmalate. alpha-Isopropylmalate <=> 2-Isopropylmaleate + H2O (R03968, EC 4.2.1.33). Catalysed by 3-isopropylmalate/(R)-2-methylmalate dehydratase large subunit: leuC (GO999_06915); 3-isopropylmalate/(R)-2-methylmalate dehydratase small subunit: leuD (GO999_06920). Then: (2R,3S)-3-Isopropylmalate <=> 2-Isopropylmaleate + H2O (R04001, EC 4.2.1.33). Catalysed by 3-isopropylmalate/(R)-2-methylmalate dehydratase large subunit: leuC; 3-isopropylmalate/(R)-2-methylmalate dehydratase small subunit: leuD.
(3) (2R,3S)-3-Isopropylmalate => 4-Methyl-2-oxopentanoate. (2R,3S)-3-Isopropylmalate + NAD+ <=> (2S)-2-Isopropyl-3-oxosuccinate + NADH + H+ (R04426, EC 1.1.1.85). Catalysed by 3-isopropylmalate dehydrogenase: leuB (GO999_06925), GO999_23610. Then: 4-Methyl-2-oxopentanoate + CO2 <=> (2S)-2-Isopropyl-3-oxosuccinate (R01652). Non-enzymatic.

[Ectoine biosynthesis, aspartate => ectoine (module M00033, partly present)]
(1) L-Aspartate => 4-Phospho-L-aspartate. ATP + L-Aspartate <=> ADP + 4-Phospho-L-aspartate (R00480, EC 2.7.2.4). Catalysed by aspartate kinase: GO999_10600.
(2) 4-Phospho-L-aspartate => L-Aspartate 4-semialdehyde. L-Aspartate 4-semialdehyde + Orthophosphate + NADP+ <=> 4-Phospho-L-aspartate + NADPH + H+ (R02291, EC 1.2.1.11). Catalysed by aspartate-semialdehyde dehydrogenase: asd (GO999_06930).
(3) L-Aspartate 4-semialdehyde => L-2,4-Diaminobutanoate. L-Glutamate + L-Aspartate 4-semialdehyde <=> 2-Oxoglutarate + L-2,4-Diaminobutanoate (R06977, EC 2.6.1.76). Catalysed by diaminobutyrate-2-oxoglutarate transaminase: ectB (GO999_21020).
(4) L-2,4-Diaminobutanoate => N(gamma)-Acetyldiaminobutyrate. Reaction R06978. No gene is listed for this step.
(5) N(gamma)-Acetyldiaminobutyrate => Ectoine. Reaction R06979. No gene is listed for this step.

[Isoleucine biosynthesis, pyruvate => 2-oxobutanoate (module M00535, partly present)]
(1) Pyruvate => (R)-2-Methylmalate. Reaction R07399. No gene is listed for this step.
(2) (R)-2-Methylmalate => 2-Methylmaleate. (R)-2-Methylmalate <=> 2-Methylmaleate + H2O (R03896, EC 4.2.1.35). Catalysed by 3-isopropylmalate/(R)-2-methylmalate dehydratase large subunit: leuC; 3-isopropylmalate/(R)-2-methylmalate dehydratase small subunit: leuD.
(3) 2-Methylmaleate => D-erythro-3-Methylmalate. 2-Methylmaleate + H2O <=> D-erythro-3-Methylmalate (R03898, EC 4.2.1.35). Catalysed by 3-isopropylmalate/(R)-2-methylmalate dehydratase large subunit: leuC; 3-isopropylmalate/(R)-2-methylmalate dehydratase small subunit: leuD.
(4) D-erythro-3-Methylmalate => 2-Oxobutanoate. 2-Oxobutanoate + CO2 + NADH + H+ <=> D-erythro-3-Methylmalate + NAD+ (R00994, EC 1.1.1.85). Catalysed by 3-isopropylmalate dehydrogenase: leuB, GO999_23610.

[Further reactions]
- 2-Oxoglutarate <=> L-Glutamate. L-Alanine + 2-Oxoglutarate <=> Pyruvate + L-Glutamate (R00258, EC 2.6.1.2). Catalysed by alanine-synthesizing transaminase: GO999_09775.
- Links 2-Oxoglutarate + L-Phenylalanine and L-Glutamate + Phenylpyruvate. L-Phenylalanine + 2-Oxoglutarate <=> Phenylpyruvate + L-Glutamate (R00694, EC 2.6.1.1). Catalysed by aspartate aminotransferase: GO999_10990, GO999_18720, GO999_20190.
- Links 2-Oxoglutarate + L-Tyrosine and L-Glutamate + 3-(4-Hydroxyphenyl)pyruvate. L-Tyrosine + 2-Oxoglutarate <=> 3-(4-Hydroxyphenyl)pyruvate + L-Glutamate (R00734, EC 2.6.1.1). Catalysed by aspartate aminotransferase: GO999_10990, GO999_18720, GO999_20190.
- 2-Oxoglutarate => Succinyl-CoA. 2-Oxoglutarate + CoA + NAD+ <=> Succinyl-CoA + CO2 + NADH + H+ (R08549, EC 1.2.1.105). Catalysed by 2-oxoglutarate dehydrogenase E1 component: GO999_10070, GO999_20695; dihydrolipoyl dehydrogenase: lpdA (GO999_07785), lpdA (GO999_10060); 2-oxoglutarate dehydrogenase E2 component (dihydrolipoamide succinyltransferase): odhB (GO999_10065).
- 2-Oxoadipate => Glutaryl-CoA. 2-Oxoadipate + CoA + NAD+ <=> Glutaryl-CoA + CO2 + NADH + H+ (R01933, EC 1.2.1.-). Catalysed by dihydrolipoyl dehydrogenase: lpdA; 2-oxoglutarate dehydrogenase E2 component (dihydrolipoamide succinyltransferase): odhB.
- 2-Oxoadipate <=> L-2-Aminoadipate. L-2-Aminoadipate + 2-Oxoglutarate <=> 2-Oxoadipate + L-Glutamate (R01939, EC 2.6.1.39). Catalysed by 2-aminoadipate transaminase: GO999_11560, GO999_15650.
- Pyruvate => Acetyl-CoA. Pyruvate + CoA + NAD+ <=> Acetyl-CoA + CO2 + NADH + H+ (R00209, EC 1.2.1.104). Catalysed by pyruvate dehydrogenase E1 component: aceE (GO999_07770); dihydrolipoyl dehydrogenase: lpdA; pyruvate dehydrogenase E2 component (dihydrolipoyllysine-residue acetyltransferase): aceF (GO999_07775).
- 3-Methyl-2-oxobutanoic acid => 2-Methylpropanoyl-CoA. 3-Methyl-2-oxobutanoic acid + CoA + NAD+ <=> 2-Methylpropanoyl-CoA + CO2 + NADH + H+ (R01210, EC 1.2.1.25). Catalysed by 2-oxoisovalerate dehydrogenase E1 component subunit alpha: pdhA (GO999_08615); 2-oxoisovalerate dehydrogenase E1 component subunit beta: GO999_08620; dihydrolipoyl dehydrogenase: lpdA; 2-oxoisovalerate dehydrogenase E2 component (dihydrolipoyl transacylase): GO999_08625.
- 2-Oxobutanoate <=> (S)-2-Aminobutanoate. (S)-2-Aminobutanoate + 2-Oxoglutarate <=> 2-Oxobutanoate + L-Glutamate (R10991, EC 2.6.1.42). Catalysed by branched-chain amino acid aminotransferase: GO999_13785.
- (S)-3-Methyl-2-oxopentanoic acid => (S)-2-Methylbutanoyl-CoA. (S)-3-Methyl-2-oxopentanoic acid + CoA + NAD+ <=> (S)-2-Methylbutanoyl-CoA + CO2 + NADH + H+ (R03171, EC 1.2.1.25). Catalysed by 2-oxoisovalerate dehydrogenase E1 component subunit alpha: pdhA; 2-oxoisovalerate dehydrogenase E1 component subunit beta: GO999_08620; dihydrolipoyl dehydrogenase: lpdA; 2-oxoisovalerate dehydrogenase E2 component (dihydrolipoyl transacylase): GO999_08625.
- Oxaloacetate <=> L-Aspartate. L-Aspartate + 2-Oxoglutarate <=> Oxaloacetate + L-Glutamate (R00355, EC 2.6.1.1). Catalysed by aspartate aminotransferase: GO999_10990, GO999_18720, GO999_20190.
- alpha-Isopropylmalate => (2R,3S)-3-Isopropylmalate. (2R,3S)-3-Isopropylmalate <=> alpha-Isopropylmalate (R10170, EC 4.2.1.33). Catalysed by 3-isopropylmalate/(R)-2-methylmalate dehydratase large subunit: leuC; 3-isopropylmalate/(R)-2-methylmalate dehydratase small subunit: leuD.
- (2R,3S)-3-Isopropylmalate => 4-Methyl-2-oxopentanoate. (2R,3S)-3-Isopropylmalate + NAD+ <=> 4-Methyl-2-oxopentanoate + CO2 + NADH + H+ (R10052, EC 1.1.1.85). Catalysed by 3-isopropylmalate dehydrogenase: leuB, GO999_23610.
- 4-Methyl-2-oxopentanoate <=> L-Leucine. L-Leucine + 2-Oxoglutarate <=> 4-Methyl-2-oxopentanoate + L-Glutamate (R01090, EC 2.6.1.42). Catalysed by branched-chain amino acid aminotransferase: GO999_13785.
- 4-Methyl-2-oxopentanoate => 3-Methylbutanoyl-CoA. 4-Methyl-2-oxopentanoate + CoA + NAD+ <=> 3-Methylbutanoyl-CoA + CO2 + NADH + H+ (R01651, EC 1.2.1.25). Catalysed by 2-oxoisovalerate dehydrogenase E1 component subunit alpha: pdhA; 2-oxoisovalerate dehydrogenase E1 component subunit beta: GO999_08620; dihydrolipoyl dehydrogenase: lpdA; 2-oxoisovalerate dehydrogenase E2 component (dihydrolipoyl transacylase): GO999_08625.
- L-Alanine <=> Pyruvate. L-Alanine + Glyoxylate <=> Pyruvate + Glycine (R00369, EC 2.6.1.-). Catalysed by 2-aminoadipate transaminase: GO999_11560, GO999_15650.
- 2-(2'-Methylthio)ethylmalic acid <=> 3-(2'-Methylthio)ethylmalic acid (R08620, EC 4.2.1.170). Catalysed by 3-isopropylmalate/(R)-2-methylmalate dehydratase large subunit: leuC.
- Links 2-Oxo-5-methylthiopentanoic acid and Homomethionine. 2-Oxo-5-methylthiopentanoic acid + L-Amino acid <=> Homomethionine + 2-Oxo acid (R08622, EC 2.6.1.-). Catalysed by branched-chain amino acid aminotransferase: GO999_13785.
- 2-(3'-Methylthio)propylmalic acid <=> 3-(3'-Methylthio)propylmalic acid (R08624, EC 4.2.1.170). Catalysed by 3-isopropylmalate/(R)-2-methylmalate dehydratase large subunit: leuC.
- Links 2-Oxo-6-methylthiohexanoic acid and Dihomomethionine. 2-Oxo-6-methylthiohexanoic acid + L-Amino acid <=> Dihomomethionine + 2-Oxo acid (R08626, EC 2.6.1.-). Catalysed by branched-chain amino acid aminotransferase: GO999_13785.
- 2-(4'-Methylthio)butylmalic acid <=> 3-(4'-Methylthio)butylmalic acid (R08628, EC 4.2.1.170). Catalysed by 3-isopropylmalate/(R)-2-methylmalate dehydratase large subunit: leuC.
- 2-(5'-Methylthio)pentylmalic acid <=> 3-(5'-Methylthio)pentylmalic acid (R08634, EC 4.2.1.170). Catalysed by 3-isopropylmalate/(R)-2-methylmalate dehydratase large subunit: leuC.
- 2-(6'-Methylthio)hexylmalic acid <=> 3-(6'-Methylthio)hexylmalic acid (R08641, EC 4.2.1.170). Catalysed by 3-isopropylmalate/(R)-2-methylmalate dehydratase large subunit: leuC.
- 2-(7'-Methylthio)heptylmalic acid <=> 3-(7'-Methylthio)heptylmalic acid (R08645, EC 4.2.1.170). Catalysed by 3-isopropylmalate/(R)-2-methylmalate dehydratase large subunit: leuC.

[Modules complete in this genome]
- Valine/isoleucine biosynthesis, pyruvate => valine / 2-oxobutanoate => isoleucine (M00019)
- Ornithine biosynthesis, glutamate => ornithine (M00028)
- Citrate cycle, first carbon oxidation, oxaloacetate => 2-oxoglutarate (M00010)
- Citrate cycle, second carbon oxidation, 2-oxoglutarate => oxaloacetate (M00011)
- Leucine biosynthesis, 2-oxoisovalerate => 2-oxoisocaproate (M00432)
- Pyruvate oxidation, pyruvate => acetyl-CoA (M00307)
